Biosynthesis of secondary metabolites - Borrelia hermsii CC1
KEGG pathway bhi01110
Organism: Borrelia hermsii CC1 (Prokaryotes > Bacteria > Spirochaetota > Borrelia)
The steps and any description are KEGG's general ones. This genome's genes are matched to them by orthology.
Only part of this genome's gene assignments is listed here.
Class: Pathway map

[Reactions]
Acetoacetyl-CoA + Acetyl-CoA <=> (S)-3-Hydroxy-3-methylglutaryl-CoA. (S)-3-Hydroxy-3-methylglutaryl-CoA + CoA <=> Acetyl-CoA + H2O + Acetoacetyl-CoA (R01978, EC 2.3.3.10). Catalysed by hydroxymethylglutaryl-CoA synthase: L283_03425.
Glycine <=> L-Serine. 5,10-Methylenetetrahydrofolate + Glycine + H2O <=> Tetrahydrofolate + L-Serine (R00945, EC 2.1.2.1). Catalysed by glycine hydroxymethyltransferase: glyA (L283_03005).
D-Mannose 6-phosphate <=> D-Mannose 1-phosphate (R01818, EC 5.4.2.8). Catalysed by phosphomannomutase: L283_04225.
(R)-5-Phosphomevalonate <=> (R)-5-Diphosphomevalonate. ATP + (R)-5-Phosphomevalonate <=> ADP + (R)-5-Diphosphomevalonate (R03245, EC 2.7.4.2). Catalysed by phosphomevalonate kinase: L283_03445.
Carbamoyl phosphate <=> L-Citrulline. Carbamoyl phosphate + L-Ornithine <=> Orthophosphate + L-Citrulline (R01398, EC 2.1.3.3). Catalysed by ornithine carbamoyltransferase: L283_04260.
Dimethylallyl diphosphate <=> tRNA containing 6-isopentenyladenosine. Dimethylallyl diphosphate + tRNA adenine <=> Diphosphate + tRNA containing 6-isopentenyladenosine (R01122, EC 2.5.1.75). Catalysed by tRNA dimethylallyltransferase: miaA (L283_04150).
3-Phospho-D-glycerate <=> 3-Phospho-D-glyceroyl phosphate. ATP + 3-Phospho-D-glycerate <=> ADP + 3-Phospho-D-glyceroyl phosphate (R01512, EC 2.7.2.3). Catalysed by phosphoglycerate kinase: pgk (L283_00270).
2-Phospho-D-glycerate <=> Phosphoenolpyruvate. 2-Phospho-D-glycerate <=> Phosphoenolpyruvate + H2O (R00658, EC 4.2.1.11). Catalysed by enolase 1/2/3: eno (L283_01650).
2-Phospho-D-glycerate <=> 3-Phospho-D-glycerate (R01518, EC 5.4.2.11). Catalysed by 2,3-bisphosphoglycerate-dependent phosphoglycerate mutase: gpmA (L283_03300).
Ammonia <=> Carbamoyl phosphate. ATP + Ammonia + HCO3- <=> ADP + Carbamoyl phosphate + H2O (R00150, EC 2.7.2.2). Catalysed by carbamate kinase: L283_04270.
ATP + Glycerol <=> ADP + sn-Glycerol 3-phosphate (R00847, EC 2.7.1.30). Catalysed by glycerol kinase: glpK (L283_01175).
ADP <=> ATP. ATP + NDP <=> ADP + Nucleoside triphosphate (R00331, EC 2.7.4.6). Catalysed by nucleoside-diphosphate kinase: L283_02315.
D-Fructose 1,6-bisphosphate <=> Glycerone phosphate + D-Glyceraldehyde 3-phosphate (R01068, EC 4.1.2.13). Catalysed by fructose-bisphosphate aldolase, class II: L283_02200.
D-Glyceraldehyde 3-phosphate <=> Glycerone phosphate (R01015, EC 5.3.1.1). Catalysed by triosephosphate isomerase (TIM): tpiA (L283_00265).
D-Ribose 5-phosphate <=> 5-Phospho-alpha-D-ribose 1-diphosphate. ATP + D-Ribose 5-phosphate <=> AMP + 5-Phospho-alpha-D-ribose 1-diphosphate (R01049, EC 2.7.6.1). Catalysed by ribose-phosphate pyrophosphokinase: L283_02720.
D-Glucose 1-phosphate <=> alpha-D-Glucose 6-phosphate (R00959, EC 5.4.2.2). Catalysed by phosphoglucomutase: L283_00020.
alpha-D-Glucose 6-phosphate <=> beta-D-Glucose 6-phosphate (R02739, EC 5.3.1.9). Catalysed by glucose-6-phosphate isomerase: pgi (L283_03670).
D-Glucono-1,5-lactone 6-phosphate <=> 6-Phospho-D-gluconate. D-Glucono-1,5-lactone 6-phosphate + H2O <=> 6-Phospho-D-gluconate (R02035, EC 3.1.1.31). Catalysed by 6-phosphogluconolactonase: L283_01080.
alpha-D-Glucose 6-phosphate <=> beta-D-Fructose 6-phosphate (R02740, EC 5.3.1.9). Catalysed by glucose-6-phosphate isomerase: pgi.
alpha-D-Glucose 6-phosphate <=> D-Fructose 6-phosphate (R13199, EC 5.3.1.9). Catalysed by glucose-6-phosphate isomerase: pgi.
D-Glucose 1-phosphate <=> D-Glucose 6-phosphate (R08639, EC 5.4.2.2). Catalysed by phosphoglucomutase: L283_00020.
D-Glucose 6-phosphate <=> D-Fructose 6-phosphate (R00771, EC 5.3.1.9). Catalysed by glucose-6-phosphate isomerase: pgi.
Starch <=> D-Glucose 1-phosphate. Starch + Orthophosphate <=> Amylose + D-Glucose 1-phosphate (R02111, EC 2.4.1.1). Catalysed by 4-alpha-glucanotransferase: L283_00790.
AMP <=> ADP. ATP + AMP <=> 2 ADP (R00127, EC 2.7.4.3). Catalysed by adenylate kinase: L283_02030.
Xanthosine 5'-phosphate <=> Xanthine. Xanthosine 5'-phosphate + Diphosphate <=> Xanthine + 5-Phospho-alpha-D-ribose 1-diphosphate (R02142, EC 2.4.2.8). Catalysed by hypoxanthine phosphoribosyltransferase: L283_02065.
(S)-Lactate <=> Pyruvate. (S)-Lactate + NAD+ <=> Pyruvate + NADH + H+ (R00703, EC 1.1.1.27). Catalysed by L-lactate dehydrogenase: ldh (L283_00420).
1-(5'-Phosphoribosyl)-5-amino-4-(N-succinocarboxamide)-imidazole <=> 1-(5'-Phosphoribosyl)-5-amino-4-imidazolecarboxamide. 1-(5'-Phosphoribosyl)-5-amino-4-(N-succinocarboxamide)-imidazole <=> Fumarate + 1-(5'-Phosphoribosyl)-5-amino-4-imidazolecarboxamide (R04559, EC 4.3.2.2). Catalysed by adenylosuccinate lyase: L283_02075.
UDP-glucose <=> D-Glucose 1-phosphate. UTP + D-Glucose 1-phosphate <=> Diphosphate + UDP-glucose (R00289, EC 2.7.7.9). Catalysed by UTP--glucose-1-phosphate uridylyltransferase: L283_01000.
